SRR9275163.asm1 (Gibbons-Lab/2021_microbiome_course_data): Threonine and Lysine Metabolism
Organism: an organism or community that the file does not name
16 reactions and 19 genes.
The model file names no subsystems; reactions are grouped by the subsystem or pathway that their identifiers have in BiGG, VMH, KEGG or MetaCyc, so a group may be only a fragment of its pathway.

1. Aspartate kinase, EC 2.7.2.4
   L-Aspartate + ATP <=> 4-Phospho-L-aspartate + ADP  (cytosol)
   Genes: k141_13_5 or k141_51_62

2. Aspartate-semialdehyde dehydrogenase, EC 1.2.1.11
   L-Aspartate 4-semialdehyde + NADP+ + Phosphate <=> 4-Phospho-L-aspartate + H+ + NADPH  (cytosol)
   Genes: k141_51_60

3. L-allo-threonine dehydrogenase, EC 1.1.1.381
   L-Allo-threonine + NADP+ <=> L-2-Amino-3-oxobutanoate + H+ + NADPH  (cytosol)

4. Homoserine dehydrogenase (NADPH), EC 1.1.1.3
   L-Homoserine + NADP+ <=> L-Aspartate 4-semialdehyde + H+ + NADPH  (cytosol)
   Genes: k141_48_48 or k141_51_62

5. Dihydrodipicolinate synthase
   L-Aspartate 4-semialdehyde + Pyruvate => 2,3-Dihydrodipicolinate + 2 H2O + H+  (cytosol)
   Genes: k141_36_25

6. Dihydrodipicolinate reductase (NADPH), EC 1.3.1.26
   2,3-Dihydrodipicolinate + H+ + NADPH => NADP+ + 2,3,4,5-Tetrahydrodipicolinate  (cytosol)
   Genes: k141_36_26

7. Tetrahydrodipicolinate succinylase, EC 2.3.1.117
   H2O + Succinyl-CoA + 2,3,4,5-Tetrahydrodipicolinate => CoA + N-Succinyl-2-L-amino-6-oxoheptanedioate  (cytosol)
   Genes: k141_57_215

8. Succinyldiaminopimelate transaminase, EC 2.6.1.17
   2-Oxoglutarate + N-Succinyl-LL-2,6-diaminoheptanedioate <=> L-Glutamate + N-Succinyl-2-L-amino-6-oxoheptanedioate  (cytosol)
   Genes: k141_32_5 or k141_45_21 or k141_50_17 or k141_56_20

9. Homoserine kinase, EC 2.7.1.39
   ATP + L-Homoserine => ADP + H+ + O-Phospho-L-homoserine  (cytosol)
   Genes: k141_48_49

10. Threonine synthase, EC 4.2.3.1
   H2O + O-Phospho-L-homoserine => Phosphate + L-Threonine  (cytosol)
   Genes: k141_25_117

11. Threonine aldolase, EC 4.1.2.48, 4.1.2.5
   L-Threonine => Acetaldehyde + Glycine  (cytosol)
   Genes: k141_25_116 or k141_58_71

12. Succinyl-diaminopimelate desuccinylase, EC 3.5.1.18
   H2O + N-Succinyl-LL-2,6-diaminoheptanedioate => LL-2,6-Diaminoheptanedioate + Succinate  (cytosol)
   Genes: k141_48_57

13. Diaminopimelate epimerase, EC 5.1.1.7
   LL-2,6-Diaminoheptanedioate <=> Meso-2,6-Diaminoheptanedioate  (cytosol)
   Genes: k141_57_45

14. Diaminopimelate decarboxylase, EC 4.1.1.20
   Meso-2,6-Diaminoheptanedioate + H+ => CO2 + L-Lysine  (cytosol)
   Genes: k141_48_47

15. Lysine decarboxylase, EC 4.1.1.18
   H+ + L-Lysine => 1,5-Diaminopentane + CO2  (cytosol)
   Genes: k141_28_25

16. L-allo-Threonine Aldolase
   L-Allo-threonine => Acetaldehyde + Glycine  (cytosol)
   Genes: k141_25_116

Genes: k141_51_60, k141_13_5, k141_51_62, k141_48_47, k141_57_45, k141_36_26, k141_36_25, k141_48_48, k141_48_49, k141_28_25, k141_48_57, k141_32_5, k141_45_21, k141_50_17, k141_56_20, k141_57_215, k141_25_116, k141_58_71, k141_25_117